Pathway: Thiamine metabolism - Pseudomonas aeruginosa PA1
KEGG pathway paep00730
Organism: Pseudomonas aeruginosa PA1 (Prokaryotes > Bacteria > other Gammaproteobacteria > Pseudomonas)
The steps and any description are KEGG's general ones. This genome's genes are matched to them by orthology.
Class: Metabolism > Metabolism of cofactors and vitamins

Thiamine biosynthesis, prokaryotes, AIR (+ DXP/glycine) => TMP/TPP (module M00895, partly present)
1. Sulfur-carrier protein => Adenylyl-[sulfur-carrier protein]. Reaction R07459. No gene is listed for this step.
2. Adenylyl-[sulfur-carrier protein] => Thiocarboxy-[sulfur-carrier protein]. [Enzyme]-S-sulfanylcysteine + Adenylyl-[sulfur-carrier protein] + Reduced acceptor <=> AMP + Thiocarboxy-[sulfur-carrier protein] + [Enzyme]-cysteine + Acceptor (R07461, EC 2.8.1.4). Catalysed by tRNA uracil 4-sulfurtransferase: PA1S_27710.
3. New starting compound: Glycine => Iminoglycine. Glycine + Oxygen <=> Iminoglycine + Hydrogen peroxide (R07463, EC 1.4.3.19). Catalysed by glycine oxidase: PA1S_24665.
4. 1-Deoxy-D-xylulose 5-phosphate + Iminoglycine + Thiocarboxy-[sulfur-carrier protein] => 2-[(2R,5Z)-2-Carboxy-4-methylthiazol-5(2H)-ylidene]ethyl phosphate. 1-Deoxy-D-xylulose 5-phosphate + Iminoglycine + Thiocarboxy-[sulfur-carrier protein] <=> 2-[(2R,5Z)-2-Carboxy-4-methylthiazol-5(2H)-ylidene]ethyl phosphate + Sulfur-carrier protein + 2 H2O (R10247, EC 2.8.1.10). Catalysed by thiazole synthase: PA1S_01930.
5. 2-[(2R,5Z)-2-Carboxy-4-methylthiazol-5(2H)-ylidene]ethyl phosphate => 2-(2-Carboxy-4-methylthiazol-5-yl)ethyl phosphate. Reaction R09977. No gene is listed for this step.
6. New starting compound: Aminoimidazole ribotide => 4-Amino-2-methyl-5-(phosphooxymethyl)pyrimidine. Aminoimidazole ribotide + S-Adenosyl-L-methionine <=> 4-Amino-2-methyl-5-(phosphooxymethyl)pyrimidine + 5'-Deoxyadenosine + L-Methionine + Formate + CO (R03472, EC 4.1.99.17). Catalysed by phosphomethylpyrimidine synthase: PA1S_26975.
7. 4-Amino-2-methyl-5-(phosphooxymethyl)pyrimidine => 4-Amino-5-hydroxymethyl-2-methylpyrimidine diphosphate. ATP + 4-Amino-2-methyl-5-(phosphooxymethyl)pyrimidine <=> ADP + 4-Amino-5-hydroxymethyl-2-methylpyrimidine diphosphate (R04509, EC 2.7.4.7). Catalysed by hydroxymethylpyrimidine/phosphomethylpyrimidine kinase: PA1S_04950.
8. 4-Amino-5-hydroxymethyl-2-methylpyrimidine diphosphate + 2-(2-Carboxy-4-methylthiazol-5-yl)ethyl phosphate => Thiamin monophosphate. 4-Amino-5-hydroxymethyl-2-methylpyrimidine diphosphate + 2-(2-Carboxy-4-methylthiazol-5-yl)ethyl phosphate <=> Thiamin monophosphate + Diphosphate + CO2 (R10712, EC 2.5.1.3). Catalysed by thiamine-phosphate pyrophosphorylase: PA1S_04945.
9. Thiamin monophosphate => Thiamin diphosphate. ATP + Thiamin monophosphate <=> ADP + Thiamin diphosphate (R00617, EC 2.7.4.16). Catalysed by thiamine-monophosphate kinase: PA1S_04575.

Thiamine salvage pathway, HMP/HET => TMP (module M00899, partly present)
1. 5-(2-Hydroxyethyl)-4-methylthiazole => 4-Methyl-5-(2-phosphooxyethyl)thiazole. Reaction R04448. No gene is listed for this step.
2. New starting compound: 4-Amino-5-hydroxymethyl-2-methylpyrimidine => 4-Amino-2-methyl-5-(phosphooxymethyl)pyrimidine. ATP + 4-Amino-5-hydroxymethyl-2-methylpyrimidine <=> ADP + 4-Amino-2-methyl-5-(phosphooxymethyl)pyrimidine (R03471, EC 2.7.1.49). Catalysed by hydroxymethylpyrimidine/phosphomethylpyrimidine kinase: PA1S_04950.
3. 4-Amino-2-methyl-5-(phosphooxymethyl)pyrimidine => 4-Amino-5-hydroxymethyl-2-methylpyrimidine diphosphate. Reaction R04509 (PA1S_04950), as in step 7 of module M00895.
4. 4-Amino-5-hydroxymethyl-2-methylpyrimidine diphosphate + 4-Methyl-5-(2-phosphooxyethyl)thiazole => Thiamin monophosphate. 4-Amino-5-hydroxymethyl-2-methylpyrimidine diphosphate + 4-Methyl-5-(2-phosphooxyethyl)thiazole <=> Diphosphate + Thiamin monophosphate (R03223, EC 2.5.1.3). Catalysed by thiamine-phosphate pyrophosphorylase: PA1S_04945.

Further reactions
* Thiamin monophosphate => Thiamine. Thiamin monophosphate + H2O <=> Thiamine + Orthophosphate (R02135, EC 3.1.3.1, 3.1.3.100). Catalysed by alkaline phosphatase: PA1S_08875; ribosome biogenesis GTPase / thiamine phosphate phosphatase: PA1S_26870.
* Thiamin diphosphate => Thiamin monophosphate. Thiamin diphosphate + H2O <=> Thiamin monophosphate + Orthophosphate (R00615, EC 3.6.1.-). Catalysed by ribosome biogenesis GTPase / thiamine phosphate phosphatase: PA1S_26870.
* Thiamin diphosphate => Thiamin triphosphate. Thiamin diphosphate + ADP <=> Thiamin triphosphate + AMP (R11319, EC 2.7.4.3). Catalysed by adenylate kinase: PA1S_06665.
* D-Glyceraldehyde 3-phosphate + Pyruvate => 1-Deoxy-D-xylulose 5-phosphate. Pyruvate + D-Glyceraldehyde 3-phosphate <=> 1-Deoxy-D-xylulose 5-phosphate + CO2 (R05636, EC 2.2.1.7). Catalysed by 1-deoxy-D-xylulose-5-phosphate synthase: PA1S_04610.
* [Enzyme]-cysteine + L-Cysteine => [Enzyme]-S-sulfanylcysteine. [Enzyme]-cysteine + L-Cysteine <=> [Enzyme]-S-sulfanylcysteine + L-Alanine (R07460, EC 2.8.1.7). Catalysed by cysteine desulfurase: PA1S_05985, PA1S_15375.
